AGORA2 Mycoplasma hyopneumoniae J: Exchange/demand reaction
Organism: Mycoplasma hyopneumoniae J
130 reactions and 97 genes.
Reactions are grouped by the subsystem they have in other AGORA2 strains.

1. Demand for ATP, Cytosolic
   ATP + H2O -> ADP + H+ + phosphate  (cytoplasm)

2. DNA replication
   -> DNA replication  (cytoplasm)
   Genes: ligA and unknown gene and (topA or topA) and unknown gene and MHJ_RS03480 and dnaA and MHJ_RS00145 and MHJ_RS00600 and MHJ_RS02230 and MHJ_RS00150 and dnaX and unknown gene and holA and (MHJ_RS01560 or MHJ_RS01560) and MHJ_RS00010 and (scpB or scpB) and MHJ_RS03080 and unknown gene and (dnaG or dnaG) and (MHJ_RS03350 or MHJ_RS03350) and unknown gene and MHJ_RS01365 and (gyrA or gyrA)

3. Protein biosynthesis
   -> Protein biosynthesis  (cytoplasm)
   Genes: rplM and rpsD and rplJ and rplP and serS and rpsK and unknown gene and rpsJ and rpmH and MHJ_RS01015 and rpmA and rplQ and rplX and MHJ_RS01430 and rpsO and MHJ_RS00975 and rpmC and rpsC and MHJ_RS02415 and rpsH and rpsS and unknown gene and gatB and rplT and rplB and rpsQ and MHJ_RS03395 and rplI and rpmJ and MHJ_RS03555 and trpS and rplR and rplN and rplO and unknown genes and MHJ_RS01435 and rpsB and rpsE and rplU and rpsP and rplW and (tilS or tilS) and rplC and argS and rpmI and hisS and rplD and lysS and tyrS and MHJ_RS00920 and leuS and rpmF and rpmG and rplF and rpsI and rpsG and metG and alaS and unknown gene and rplL and MHJ_RS00120 and rpsL and unknown gene and rplS and rpmB and asnS and aspS and ileS and rplE and rplA and MHJ_RS00115 and rpsF and rpsT and rpsR and thrS and gltX

4. RNA transcription
   -> RNA transcription  (cytoplasm)
   Genes: trmD and rpoC and unknown gene and rpoB and unknown genes and nusA and unknown gene and (rnpA or rnpA) and MHJ_RS00910 and MHJ_RS00290 and (rnc or rnc) and unknown gene

Boundary reactions, extracellular, both ways: 1,2-Diacyl-sn-glycerol (dioctadecanoyl, n-C18:0); 2-Demethylmenaquinone 8; 4-Aminobenzoate; Acetate; Acetaldehyde; N-acetyl-D-glucosamine; Adenine; Adenosine; Adenosylcobalamin; 2-Oxoglutarate; L-alanine; L-alanyl-L-aspartate; L-alanyl-L-glutamine; L-alanyl-L-glutamate; L-alanylglycine; L-alanyl-L-histidine; L-alanyl-L-leucine; L-alanyl-L-threonine; L-arabinose; Arbutin; L-arginine; L-asparagine; L-aspartate; Biotin; calcium(2+); L-cysteinylglycine; cholesterol; Citrate; Chloride; Carbon dioxide; Co2+; chromate; Cu2+; L-cysteine; Gemcitabine; 2,2-Difluorodeoxyuridine; 2-deoxy-D-ribose; formaldehyde; Fe2+; Fe3+; Folate; Formate; D-Fructose; Fumarate; galactitol; D-Glucosamine; D-glucose; L-glutamine; L-glutamate; Glycine; Glycyl-L-asparagine; Glycyl-L-aspartate; Glycerol; Gly-Cys; Glycyl-L-glutamine; Glycyl-L-glutamate; Glycylleucine; Glycyl-L-methionine; Glycylphenylalanine; Glycylproline; Glycyl-L-tyrosine; Oxidized glutathione; Guanine; proton; Water; Hydrogen sulfide; L-histidine; Hypoxanthine; L-isoleucine; Inosine; potassium; L-lactate; L-leucine; L-lysine; Maltose; D-Mannose; L-methionine; L-methionyl-L-alanine; magnesium; Mn2+; D-Mannitol; Menaquinone 8; Nicotinate; Nicotinamide; Ammonium; Nitrate; O2; octadecanoate (n-C18:0); Ornithine; Orotate; L-phenylalanine; Protoheme; hydrogenphosphate; (R)-Pantothenate; L-proline; Putrescine; Pyridoxamine; Pyridoxal; Pyridoxal 5-phosphate; Pyridoxine; Pyruvate; Ubiquinone-8; D-ribose; Riboflavin; Salicin; D-glucitol; L-serine; Siroheme; sulfate; Spermidine; starch, structure 1 (1,6-{7[1,4-Glc], 4[1,4-Glc]}); starch, structure 2 (1,6-{2[1,4-Glc], [1,4-Glc]}); Succinate; Sucrose; Thiamin; L-threonine; Thymidine; Trehalose; L-tryptophan; L-tyrosine; uracil; L-valine; Xanthine; aldehydo-D-xylose; Zinc.

Boundary reactions, cytoplasm, both ways: Produced biomass.

Genes: ligA, topA, MHJ_RS03480, dnaA, MHJ_RS00145, MHJ_RS00600, MHJ_RS02230, MHJ_RS00150, dnaX, holA, MHJ_RS01560, MHJ_RS00010, scpB, MHJ_RS03080, dnaG, MHJ_RS03350, MHJ_RS01365, gyrA, rplM, rpsD, rplJ, rplP, serS, rpsK, rpsJ, rpmH, MHJ_RS01015, rpmA, rplQ, rplX, MHJ_RS01430, rpsO, MHJ_RS00975, rpmC, rpsC, MHJ_RS02415, rpsH, rpsS, gatB, rplT, rplB, rpsQ, MHJ_RS03395, rplI, rpmJ, MHJ_RS03555, trpS, rplR, rplN, rplO, MHJ_RS01435, rpsB, rpsE, rplU, rpsP, rplW, tilS, rplC, argS, rpmI, hisS, rplD, lysS, tyrS, MHJ_RS00920, leuS, rpmF, rpmG, rplF, rpsI, rpsG, metG, alaS, rplL, MHJ_RS00120, rpsL, rplS, rpmB, asnS, aspS, ileS, rplE, rplA, MHJ_RS00115, rpsF, rpsT, rpsR, thrS, gltX, trmD, rpoC, rpoB, nusA, rnpA, MHJ_RS00910, MHJ_RS00290, rnc